reductive acetyl coenzyme A pathway I (homoacetogenic bacteria) in Eshraghiella crossota DSM 2876
Subsystem of Generated by homology with MetaCyc database (JunGeng/Microbiota-D3), a genome-scale metabolic model of Eshraghiella crossota DSM 2876. It holds 5 reactions and 4 genes.

1. formate--tetrahydrofolate ligase;formate:tetrahydrofolate ligase;formyltetrahydrofolate synthetase;formate:tetrahydropteroylpolyglutamate ligase;formate-tetrahydrofolate ligase (FORMATETHFLIG-RXN), EC 6.3.4.3
   ATP + formate + H4PteGlun <=> ADP + FORMYL-THF-GLU-N + phosphate  (system)
   Genes: NQ527_RS08400

2. methenyl tetrahydrofolate cyclohydrolase;methenyltetrahydrofolate cyclohydrolase;5,10-methenyltetrahydrofolate 5-hydrolase (decyclizing);5,10-methenyl-tetrahydropteroyl-[gamma-Glu] 5-hydrolase (decyclizing) (METHENYLTHFCYCLOHYDRO-RXN), EC 3.5.4.9
   5-10-METHENYL-THF-GLU-N + H2O <=> FORMYL-THF-GLU-N + H+  (system)
   Genes: folD

3. NADP-dependent formate dehydrogenase (FORMATE-DEHYDROGENASE-NADP+-RXN), EC 1.17.1.10
   formate + NADP+ <=> CO2 + NADPH  (system)
   Genes: gltA

4. 5,10-methylenetetrahydrofolate reductase;methylene tetrahydrofolate reductase (1.5.1.20-RXN), EC 1.5.1.20
   (-)CH2H4folate + NADH + H+ => 5-METHYL-THF-GLU-N + NAD+  (system)
   Genes: metF

5. NADP-dependent methylene tetrahydrofolate dehydrogenase;NADP+-dependent methylenetetrahydrofolate dehydrogenase;NADP-dependent methylenetetrahydrofolate dehydrogenase;5,10-methylenetetrahydrofolate:NADP+ oxidoreductase (METHYLENETHFDEHYDROG-NADP-RXN), EC 1.5.1.5
   (-)CH2H4folate + NADP+ <=> 5-10-METHENYL-THF-GLU-N + NADPH  (system)
   Genes: folD